One subsystem of SRR9206206.asm1 (Gibbons-Lab/2021_microbiome_course_data), a genome-scale metabolic model of an organism or community that the file does not name: 6 reactions and 6 genes.
The model file names no subsystems; reactions are grouped by the subsystem or pathway that their identifiers have in BiGG, VMH, KEGG or MetaCyc, so a group may be only a fragment of its pathway.

1. Acyl-CoA dehydrogenase (butanoyl-CoA), EC 1.3.1.44, 1.3.1.9, 1.3.99.2
   Crotonoyl-CoA + H+ + NADH → Butanoyl-CoA + NAD+  (cytosol)
   Genes: k141_431_15

2. Acyl-CoA dehydrogenase (hexanoyl-CoA), EC 1.3.1.44
   H+ + Trans-Hex-2-enoyl-CoA + NADH ⇌ Hexanoyl-CoA (n-C6:0CoA) + NAD+  (cytosol)
   Genes: k141_431_15

3. Acyl-CoA dehydrogenase (octanoyl-CoA), EC 1.3.99.3
   NAD+ + Octanoyl-CoA (n-C8:0CoA) ⇌ H+ + NADH + Trans-Oct-2-enoyl-CoA  (cytosol)
   Genes: k141_431_15

4. Fatty acid  CoA ligase  tetradecanoate
   ATP + CoA + Tetradecanoate (n-C14:0) → AMP + Diphosphate + Tetradecanoyl-CoA (n-C14:0CoA)  (cytosol)
   Genes: k141_1015_50 or k141_1635_41 or k141_1635_71 or k141_336_99

5. Acyl-CoA dehydrogenase (tetradecanoyl-CoA), EC 1.3.99.3
   NAD+ + Tetradecanoyl-CoA (n-C14:0CoA) ⇌ H+ + NADH + Trans-Tetradec-2-enoyl-CoA  (cytosol)
   Genes: k141_431_15

6. HBCH
   (S)-3-Hydroxybutanoyl-CoA + 4 H+ → Crotonyl-CoA + H2O  (cytosol)
   Genes: k141_907_204

Subsystem: Fatty Acid Degradation